Organism: Saccharomyces cerevisiae
Category: Metabolic

Summary:
The biosynthesis of cardiolipin (CL) begins in the endoplasmic reticulum. Glycerone phosphate interacts with an NADPH resulting in the release of NADP and glycerol 3-phosphate. Glycerol 3-phosphate reacts with glycerol-3-phosphate O-acyltransferase resulting in the release of 1-acyl-sn-glycerol 3-phosphate (lysophosphatidic acid or LysoPA). The resulting compound reacts with an acyl-CoA via lysophosphatidate acyltransferase, resulting in the release of a phosphatidic acid (PA or 1,2-diacyl-sn-glycerol 3-phosphate). Phosphatidic acid is transported to the mitochondrial outer membrane. Once in, it gets transported into the mitochondrial inner membrane. The phosphatidic acid reacts with cytidine triphosphate through a phosphatidate cytidyltransferase resulting in the release of a CDP-diacylglycerol (CDP-DG). The resulting compound reacts with a glycerol 3-phosphate through a CDP-diacylglycerol-glycerol-3-phosphate 3-phosphatidyltransferase resulting in the release of cytidine monophosphate and phosphatidylglycerophosphate (PGP). PGP reacts with phosphatidylglycerophosphatase GEP4 resulting in the release of phosphatidylglycerol (PG). PG reacts with a CDP-DG through a cardiolipin synthase resulting in the release of CL and cytidine monophosphate. Cardiolipin remodelling begins with the removal of an acyl chain to form 1-monolysocardiolipin (1-MLCL) via the lipase Cld1p. This is followed by the enzyme Taz1p transferring an acyl chain from a phospholipid (e.g. phosphatidylcholine) to reform cardiolipin.

Proteins:
Glycerol-3-phosphate O-acyltransferase 2 (GPT2, P36148); Glycerol-3-phosphate O-acyltransferase 1 (SCT1, P32784); acyl-CoA:lyso-phospholipid acyltransferase (ALE1, Q08548); Probable 1-acyl-sn-glycerol-3-phosphate acyltransferase (SLC1, P33333); Lipase 4 (TGL4, P36165); Lysophosphatidic acid:oleoyl-CoA acyltransferase 1 (LOA1, Q06508); Lipase 5 (TGL5, Q12043); CDP-diacylglycerol--glycerol-3-phosphate 3-phosphatidyltransferase (PGS1, P25578); Phosphatidate cytidylyltransferase, mitochondrial (TAM41, P53230); Phosphatidylglycerophosphatase GEP4, mitochondrial (GEP4, P38812); Protein UPS1, mitochondrial (UPS1, Q05776); Mitochondrial distribution and morphology protein 34 (MDM34, P53083); Phosphatidate cytidylyltransferase (CDS1, P38221); Mitochondrial distribution and morphology protein 35 (MDM35, O60200); Maintenance of mitochondrial morphology protein 1 (MMM1, P41800); Mitochondrial distribution and morphology protein 10 (MDM10, P18409); Mitochondrial distribution and morphology protein 12 (MDM12, Q92328); Cardiolipin synthase (CMP-forming) (CRD1, Q07560); lipase Cldp1 (CENPK1137D_3078, N1P9W4); transacylase Taz1p (CENPK1137D_1833, N1NWI7)

Metabolites:
(2E)-Hexadecenoyl-CoA; 1-MLCL(0:0/15:0/15:0/16:0); 1-palmitoylglycerol 3-phosphate; 2-MLCL(15:0/15:0/16:0/0:0); CDP-DG(15:0/15:0); CDP-DG(16:0/16:1(11Z)); CL(15:0/15:0/16:0/16:1(11Z)); Coenzyme A; Cytidine monophosphate; Cytidine triphosphate; Glycerol 3-phosphate; Glycerone phosphate; Hydrogen Ion; NADP; NADPH; PA(15:0/15:0); PG(15:0/15:0); PGP(15:0/15:0); Palmityl-CoA; Phosphate; Pyrophosphate; Water

Reactions and transport:
1. Hydrogen Ion + Glycerone phosphate + NADPH => NADP + Glycerol 3-phosphate
2. (2E)-Hexadecenoyl-CoA + Glycerol 3-phosphate => Coenzyme A + 1-palmitoylglycerol 3-phosphate; catalyst: Glycerol-3-phosphate O-acyltransferase (GPT2, SCT1)
3. Palmityl-CoA + 1-palmitoylglycerol 3-phosphate => Coenzyme A + PA(15:0/15:0); catalyst: oleoyl-CoA: lysophosphatidate acyltransferase (LOA1, ALE1, TGL4, SLC1, TGL5)
4. Transport: PA(15:0/15:0) [Mitochondrial Outer Membrane] => PA(15:0/15:0) [Inner Membrane]; transporter: Ups1/Mdm35p heterodimer (UPS1, MDM35)
5. Transport: PA(15:0/15:0) [Endoplasmic Reticulum] => PA(15:0/15:0) [Mitochondrial Outer Membrane]; transporter: ERMES COMPLEX (MMM1, MDM12, MDM10, MDM34)
6. Cytidine triphosphate + Hydrogen Ion + PA(15:0/15:0) => CDP-DG(15:0/15:0) + Pyrophosphate; catalyst: Phosphatidate cytidylyltransferase (CDS1, TAM41); EC 2.7.7.41
7. CDP-DG(15:0/15:0) + Glycerol 3-phosphate => Cytidine monophosphate + PGP(15:0/15:0) + Hydrogen Ion; catalyst: CDP-diacylglycerol--glycerol-3-phosphate 3-phosphatidyltransferase (PGS1); EC 2.7.8.5
8. Water + PGP(15:0/15:0) => PG(15:0/15:0) + Phosphate; catalyst: Phosphatidylglycerophosphatase GEP4, mitochondrial (GEP4); EC 3.1.3.27
9. PG(15:0/15:0) + CDP-DG(16:0/16:1(11Z)) => Cytidine monophosphate + CL(15:0/15:0/16:0/16:1(11Z)) + Hydrogen Ion; catalyst: Cardiolipin synthase (CMP-forming) (CRD1); EC 2.7.8.41
10. CL(15:0/15:0/16:0/16:1(11Z)) => CL(15:0/15:0/16:0/16:1(11Z)) (the change is not specified)
11. CL(15:0/15:0/16:0/16:1(11Z)) => 1-MLCL(0:0/15:0/15:0/16:0); catalyst: lipase Cldp1 (CENPK1137D_3078)
12. 1-MLCL(0:0/15:0/15:0/16:0) => 2-MLCL(15:0/15:0/16:0/0:0)
13. 2-MLCL(15:0/15:0/16:0/0:0) => 2-MLCL(15:0/15:0/16:0/0:0) (the change is not specified)
14. 2-MLCL(15:0/15:0/16:0/0:0) => CL(15:0/15:0/16:0/16:1(11Z)); catalyst: transacylase Taz1p (CENPK1137D_1833)

Pathway: Cardiolipin Biosynthesis CL(15:0/15:0/16:0/16:1(11Z)) (SMP0010544, PW011402)